Organism: Escherichia coli
Category: Metabolite Pathway / Metabolic

Summary
Phospholipids are membrane components in E. coli. The major phospholipids of E. coli are phosphatidylethanolamine, phosphatidylglycerol, and cardiolipin. All phospholipids contain sn-glycerol-3-phosphate esterified with fatty acids at the sn-1 and sn-2 positions. The reaction starts from a glycerone phosphate (dihydroxyacetone phosphate) produced in glycolysis. The glycerone phosphate is transformed into an sn-glycerol 3-phosphate (glycerol 3 phosphate) by NADPH-driven glycerol-3-phosphate dehydrogenase. sn-Glycerol 3-phosphate is transformed to a 1-acyl-sn-glycerol 3-phosphate (lysophosphatidic acid). This can be achieved by an sn-glycerol-3-phosphate acyltransferase that interacts either with a long-chain acyl-CoA or with an acyl-[acp]. The 1-acyl-sn-glycerol 3-phosphate is transformed into a 1,2-diacyl-sn-glycerol 3-phosphate (phosphatidic acid) through a 1-acylglycerol-3-phosphate O-acyltransferase. This compound is then converted into a CPD-diacylglycerol through a CTP phosphatidate cytididyltransferase. CPD-diacylglycerol can be transformed either into an L-1-phosphatidylserine or an L-1-phosphatidylglycerol-phosphate through a phosphatidylserine synthase or a phosphatidylglycerophosphate synthase, respectively. The L-1-phosphatidylserine transforms into L-1-phosphatidylethanolamine through a phosphatidylserine decarboxylase. On the other hand, L-1-phosphatidylglycerol-phosphate gets transformed into an L-1-phosphatidyl-glycerol through a phosphatidylglycerophosphatase. These 2 products combine to produce a cardiolipin and an ethanolamine. The L-1 phosphatidyl-glycerol can also interact with cardiolipin synthase resulting in a glycerol and a cardiolipin.

Reactions
1. Dihydroxyacetone phosphate + Hydrogen Ion + NADPH => NADP + Glycerol 3-phosphate; catalysed by glycerol-3-phosphate dehydrogenase (aerobic) (gpsA); EC 1.1.1.94
2. Acyl carrier protein (acpP) + Glycerol 3-phosphate => Acyl carrier protein (acpP) + LPA(18:1(9Z)/0:0); catalysed by Glycerol-3-phosphate acyltransferase (plsB)
3. LPA(18:1(9Z)/0:0) + Stearoyl-CoA => Coenzyme A + DG(19:1(9Z)/18:1(9Z)/0:0); catalysed by 1-acyl-sn-glycerol-3-phosphate acyltransferase (plsC)
4. Cytidine triphosphate + Hydrogen Ion + DG(19:1(9Z)/18:1(9Z)/0:0) => CDP-DG(19:1(9Z)/18:1(9Z)) + Pyrophosphate; catalysed by Phosphatidate cytidylyltransferase (cdsA)
5. CDP-DG(19:1(9Z)/18:1(9Z)) + Glycerol 3-phosphate => Cytidine monophosphate + Hydrogen Ion + PGP(18:1(9Z)/18:1(9Z)); catalysed by CDP-diacylglycerol--glycerol-3-phosphate 3-phosphatidyltransferase (pgsA)
6. CDP-DG(19:1(9Z)/18:1(9Z)) + L-Serine => Cytidine monophosphate + Hydrogen Ion + PS(19:iso/18:1(9Z)); catalysed by CDP-diacylglycerol--serine O-phosphatidyltransferase (pssA)
7. Acyl carrier protein (acpP) + LPA(18:1(9Z)/0:0) => Acyl carrier protein (acpP) + DG(19:1(9Z)/18:1(9Z)/0:0); catalysed by 1-acyl-sn-glycerol-3-phosphate acyltransferase (plsC)
8. Octadecenoyl-CoA (N-C18:1CoA) + Glycerol 3-phosphate => Coenzyme A + LPA(18:1(9Z)/0:0); catalysed by Glycerol-3-phosphate acyltransferase (plsB)
9. Water + PGP(16:0/16:0) => PG(15:0/16:1) + Phosphate; catalysed by phosphatidylglycerophosphatase (pgpB, pgpA)
10. Hydrogen Ion + PS(18:1(9Z)/16:0) => PE(18:1(9Z)/15:0) + Carbon dioxide; catalysed by Phosphatidylserine decarboxylase proenzyme (psd)
11. PG(15:0/16:1) + PE(18:1(9Z)/15:0) => Ethanolamine + CL(15:0cyclo/16:0/15:0cyclo/18:1(9Z)); catalysed by cardiolipin synthase c (clsC)

Linked pathways
glycolysis and pyruvate dehydrogenase (SMP00807)

Proteins
1-acyl-sn-glycerol-3-phosphate acyltransferase (plsC, P26647); Glycerol-3-phosphate dehydrogenase [NAD(P)+] (gpsA, P0A6S7); Phosphatidylglycerophosphatase A (pgpA, P18200); CDP-diacylglycerol--serine O-phosphatidyltransferase (pssA, P23830); Acyl carrier protein (acpP, P0A6A8); Glycerol-3-phosphate acyltransferase (plsB, P0A7A7); CDP-diacylglycerol--glycerol-3-phosphate 3-phosphatidyltransferase (pgsA, P0ABF8); cardiolipin synthase c (clsC, P75919); Phosphatidate cytidylyltransferase (cdsA, P0ABG1); Phosphatidylserine decarboxylase proenzyme (psd, P0A8K1); Phosphatidylglycerophosphatase B (pgpB, P0A924)

Metabolites
CDP-DG(19:1(9Z)/18:1(9Z)); CL(15:0cyclo/16:0/15:0cyclo/18:1(9Z)); Carbon dioxide; Coenzyme A; Cytidine monophosphate; Cytidine triphosphate; DG(19:1(9Z)/18:1(9Z)/0:0); Dihydroxyacetone phosphate; Ethanolamine; Glycerol 3-phosphate; Hydrogen Ion; L-Serine; LPA(18:1(9Z)/0:0); NADP; NADPH; Octadecenoyl-CoA (N-C18:1CoA); PE(18:1(9Z)/15:0); PG(15:0/16:1); PGP(16:0/16:0); PGP(18:1(9Z)/18:1(9Z)); PS(18:1(9Z)/16:0); PS(19:iso/18:1(9Z)); Phosphate; Pyrophosphate; Stearoyl-CoA; Water

References
PMID 26443744, PMID 8041620, PMID 9278503, PMID 16738553, PMID 10074094, PMID 6251087, PMID 6997313, PMID 1557036, PMID 2995358, PMID 2002065, PMID 9205837, PMID 3042771, PMID 7610040, PMID 3003065, PMID 8195097, PMID 9097040, PMID 2846511, PMID 8940025

Pathway: Phospholipid Biosynthesis CL(15:0cycw5/16:0/15:0cycw5/18:1(9Z)) (SMP0001114, PW001098)